Pentose phosphate pathway in Escherichia coli O111 H8 str CVM9570
Subsystem of AGORA2 Escherichia coli O111 H8 str CVM9570, a genome-scale metabolic model of Escherichia coli O111 H8 str CVM9570, version 2.01. It holds 28 reactions and 22 genes.

1. 5-dehydro-D-gluconate reductase (5DGLCNR), EC 1.1.1.69
   5-Dehydro-D-gluconate + H+ + NADPH <=> D-gluconate + NADP+  (cytosol)

2. gluconokinase (GNK), EC 2.7.1.12
   ATP + D-gluconate => 6-Phospho-D-gluconate + ADP + H+  (cytosol)
   Genes: BD98_RS09060

3. 6-phosphogluconate dehydratase (EDD), EC 4.2.1.12
   6-Phospho-D-gluconate => 2-Dehydro-3-deoxy-D-gluconate 6-phosphate + H2O  (cytosol)
   Genes: 1165945.3.1480_2.peg

4. 2-dehydro-3-deoxy-phosphogluconate aldolase (EDA), EC 4.1.2.14
   2-Dehydro-3-deoxy-D-gluconate 6-phosphate => Glyceraldehyde 3-phosphate + Pyruvate  (cytosol)

5. 2-Deoxy-D-ribose-5-phosphate acetaldehyde-lyase (DRPAr), EC 4.1.2.4
   2-deoxy-D-ribose 5-phosphate(2-) <=> Acetaldehyde + Glyceraldehyde 3-phosphate  (cytosol)
   Genes: BD98_RS19550

6. Transaldolase (TALA), EC 2.2.1.2
   Glyceraldehyde 3-phosphate + Sedoheptulose 7-phosphate <=> D-Erythrose 4-phosphate + D-Fructose 6-phosphate  (cytosol)
   Genes: 1165945.3.2624_41.peg or 1165945.3.4556_41.peg

7. Sedoheptulose 1,7-bisphosphate D-glyceraldehyde-3-phosphate-lyase (FBA3), EC 4.1.2.13
   Sedoheptulose 1,7-bisphosphate <=> Dihydroxyacetone phosphate + D-Erythrose 4-phosphate  (cytosol)
   Genes: (BD98_RS00805 or BD98_RS34845) or BD98_RS27845

8. Transketolase (TKT2), EC 2.2.1.1
   D-Erythrose 4-phosphate + D-xylulose 5-phosphate(2-) <=> D-Fructose 6-phosphate + Glyceraldehyde 3-phosphate  (cytosol)
   Genes: 1165945.3.174_42.peg or 1165945.3.4557_42.peg

9. Transketolase (TKT1), EC 2.2.1.1
   alpha-D-Ribose 5-phosphate + D-xylulose 5-phosphate(2-) <=> Glyceraldehyde 3-phosphate + Sedoheptulose 7-phosphate  (cytosol)
   Genes: 1165945.3.174_42.peg or 1165945.3.4557_42.peg

10. ATPSedoheptulose 7-phosphate 1-phosphotransferase (PFK_3), EC 2.7.1.11
   ATP + Sedoheptulose 7-phosphate => ADP + H+ + Sedoheptulose 1,7-bisphosphate  (cytosol)
   Genes: BD98_RS11680

11. Phosphogluconate Dehydrogenase (GND), EC 1.1.1.351, 1.1.1.44
   6-Phospho-D-gluconate + NADP+ => CO2 + NADPH + D-ribulose 5-phosphate(2-)  (cytosol)
   Genes: 1165945.3.3187_18.peg

12. Ribulose 5-Phosphate 3-Epimerase (RPE), EC 5.1.3.1
   D-ribulose 5-phosphate(2-) <=> D-xylulose 5-phosphate(2-)  (cytosol)
   Genes: BD98_RS09325

13. Ribose-5-Phosphate Isomerase (RPI), EC 5.3.1.6
   alpha-D-Ribose 5-phosphate <=> D-ribulose 5-phosphate(2-)  (cytosol)
   Genes: 1165945.3.2824_40.peg

14. Deoxyribokinase (DRBK), EC 2.7.1.15
   ATP + 2-deoxy-D-ribose => 2-deoxy-D-ribose 5-phosphate(2-) + ADP + H+  (cytosol)
   Genes: BD98_RS25710

15. 2-Deoxy-D-Ribose 1-Phosphate 1, 5-Phosphomutase Ec:5.4.2.7 (r0570)
   2-Deoxy-D-ribose 1-phosphate <=> 2-deoxy-D-ribose 5-phosphate(2-)  (cytosol)
   Genes: BD98_RS19540

16. beta-D-Glucose-6-phosphateNADP+ 1-oxoreductase (G6PBDH), EC 1.1.1.49
   beta-D-glucose 6-phosphate + NADP+ <=> 6-phospho-D-glucono-1,5-lactone + H+ + NADPH  (cytosol)
   Genes: 1165945.3.1481_46.peg

17. 6-Phosphogluconolactonase (PGL), EC 3.1.1.31
   6-phospho-D-glucono-1,5-lactone + H2O => 6-Phospho-D-gluconate + H+  (cytosol)
   Genes: 1165945.3.4512_32.peg

18. glucose 6-phosphate dehydrogenase (G6PDH2)
   D-Glucose 6-phosphate + NADP+ => 6-phospho-D-glucono-1,5-lactone + H+ + NADPH  (cytosol)
   Genes: 1165945.3.1481_46.peg

19. Glucose dehydrogenase (ubiquinone-8 as acceptor), periplasmatic (GLCDepp)
   D-glucose [periplasm] + H2O [periplasm] + Ubiquinone-8 [cytosol] => D-gluconate [periplasm] + H+ [periplasm] + Ubiquinol-8 [cytosol]

20. beta-D-Glucose:quinone 1-oxoreductase (menaquinone) (GNOXmq)
   beta D-glucose + Menaquinone 8 <=> Gluconolactone + Menaquinol 8  (cytosol)
   Genes: 1165945.3.4785_17.peg

21. beta-D-Glucose:quinone 1-oxoreductase (ubiquinone), irreversible (GNOXuqi)
   beta D-glucose + Ubiquinone-8 => Gluconolactone + Ubiquinol-8  (cytosol)
   Genes: 1165945.3.4785_17.peg

22. L-idonate 5-dehydrogenase (IDOND), EC 1.1.1.264
   5-Dehydro-D-gluconate + H+ + NADH <=> L-Idonate + NAD+  (cytosol)

23. Phosphopentomutase (PPM), EC 5.4.2.-, 5.4.2.2, 5.4.2.7
   alpha-D-Ribose 1-phosphate <=> alpha-D-Ribose 5-phosphate  (cytosol)
   Genes: BD98_RS19540

24. Phosphoribosylpyrophosphate Synthetase (PRPPS), EC 2.7.6.1
   ATP + alpha-D-Ribose 5-phosphate <=> AMP + H+ + 5-Phospho-alpha-D-ribose 1-diphosphate  (cytosol)
   Genes: BD98_RS18640

25. Ribokinase (RBK), EC 2.7.1.15
   ATP + D-ribose => ADP + H+ + alpha-D-Ribose 5-phosphate  (cytosol)
   Genes: BD98_RS25710

26. D-Ribulokinase (RBK_D), EC 2.7.1.47
   ATP + D-ribulose => ADP + H+ + D-ribulose 5-phosphate(2-)  (cytosol)
   Genes: BD98_RS14655

27. L-ribulokinase (L-ribulose) (RBK_L1), EC 2.7.1.16
   ATP + L-Ribulose => ADP + H+ + L-Ribulose 5-phosphate  (cytosol)
   Genes: BD98_RS14655

28. Xylulokinase (XYLK), EC 2.7.1.17
   ATP + D-xylulose => ADP + H+ + D-xylulose 5-phosphate(2-)  (cytosol)
   Genes: BD98_RS02240